Lactobacillus crispatus strain VMC1 (Tjmoutinho/Lactobacillus): Porphyrin and chlorophyll metabolism
Organism: Lactobacillus crispatus
24 reactions and 1 gene.
The model file names no subsystems; reactions are grouped by the subsystem or pathway that their identifiers have in BiGG, VMH, KEGG or MetaCyc, so a group may be only a fragment of its pathway.

reaction | equation | compartment | EC | gene rule | PMID
L-Glutamate:tRNA(Glu) ligase (AMP-forming) | ATP + L-Glutamate + tRNA-Glu => PPi + AMP + H+ + L-Glutamyl-tRNA-Glu | cytosol | 6.1.1.17, 6.1.1.24 | 47770__SBML_DOTSBML_DOT__peg.1441 | -
sirohydrochlorin cobalt-lyase | 2 H+ + Cobalt-precorrin 2 => Co2+ + Sirohydrochlorin | cytosol | 4.99.1.3 | - | -
S-Adenosyl-L-methionine:uroporphyrin-III C-methyltransferase | Sirohydrochlorin + Fe2+ => 2 H+ + Siroheme | cytosol | 4.99.1.4 | - | -
protoheme ferro-lyase (protoporphyrin-forming) | Heme + 2 H+ => Protoporphyrin + Fe2+ | cytosol | 4.99.1.1 | - | -
Protoporphyrinogen-IX:oxygen oxidoreductase | 6 H2O + 2 Protoporphyrin => 3 O2 + 2 ProtoporphyrinogenIX | cytosol | 1.3.3.4 | - | -
Coproporphyrinogen:oxygen oxidoreductase(decarboxylating) | 2 H2O + 2 CO2 + ProtoporphyrinogenIX => O2 + 2 H+ + CoproporphyrinogenIII | cytosol | 1.3.3.3 | - | -
Uroporphyrinogen-III carboxy-lyase | 4 CO2 + CoproporphyrinogenIII => 4 H+ + UroporphyrinogenIII | cytosol | 4.1.1.37 | - | -
S-Adenosyl-L-methionine:uroporphyrin-III C-methyltransferase | 2 S-Adenosyl-L-methionine + UroporphyrinogenIII => 2 S-Adenosyl-homocysteine + H+ + Precorrin 2 | cytosol | 2.1.1.107 | - | -
cobalt-precorrin-4 methyltransferase | S-Adenosyl-homocysteine + H+ + Cobalt-precorrin 5 => S-Adenosyl-L-methionine + Cobalt-precorrin 4 | cytosol | 2.1.1.133 | - | -
precorrin-3B C17-methyltransferase | S-Adenosyl-homocysteine + Cobalt-precorrin 4 => S-Adenosyl-L-methionine + Cobalt-precorrin 3 | cytosol | 2.1.1.131 | - | -
S-Adenosyl-L-methionine:uroporphyrin-III C-methyltransferase | NAD + Precorrin 2 => NADH + 2 H+ + Sirohydrochlorin | cytosol | 1.3.1.76 | - | -
precorrin-6A reductase | NADP + Cobalt-precorrin 6B => NADPH + H+ + Cobalt-precorrin 6 | cytosol | 1.3.1.54 | - | -
Nicotinate-nucleotide:dimethylbenzimidazole phospho-D-ribosyltransferase | Nicotinate ribonucleotide + Dimethylbenzimidazole => H+ + Niacin + alpha-Ribazole 5'-phosphate | cytosol | 2.4.2.21 | - | -
alpha-ribazole 5-phosphate phosphatase | H2O + alpha-Ribazole 5'-phosphate => Phosphate + alpha-Ribazole | cytosol | 3.1.3.73 | - | -
Adenosylcobalamin 5'-phosphate synthase | alpha-Ribazole + Adenosylcobinamide-GDP => H+ + GMP + Calomide | cytosol | 2.7.8.26 | - | -
cobyrinate:L-glutamine amido-ligase (ADP-forming) | 2 ADP + 2 Phosphate + 2 L-Glutamate + 2 H+ + Cob(II)yrinate diamide => 2 H2O + 2 ATP + 2 L-Glutamine + Cobyrinate | cytosol | 6.3.5.11 | - | -
precorrin-8X methylmutase | Cobyrinate => 2 H+ + Cobalt-precorrin 8 | cytosol | 5.4.1.2, 5.4.99.60 | - | -
Fe(II):oxygen oxidoreductase | 2 H2O + 4 fe3 => O2 + 4 H+ + 4 Fe2+ | cytosol | 1.16.3.1 | - | -
ATP:cobinamide Cobeta-adenosyltransferase | ATP + H+ + Cobinamide => Triphosphate + Adenosyl cobinamide | cytosol | 2.5.1.17 | - | -
ATP:cob(I)yrinic acid-a,c-diamide Cobeta-adenosyltransferase | Triphosphate + Adenosyl cobyrinate diamide => ATP + H+ + Cob(I)yrinate diamide | cytosol | 2.5.1.17 | - | -
Adenosyl cobinamide kinase | ATP + Adenosyl cobinamide => ADP + H+ + Adenosyl cobinamide phosphate | cytosol | 2.7.1.156 | - | -
Adenosyl cobinamide phosphate guanyltransferase | GTP + Adenosyl cobinamide phosphate => PPi + H+ + Adenosylcobinamide-GDP | cytosol | 2.7.7.62 | - | -
adenosylcobyric acid:(R)-1-aminopropan-2-ol ligase (ADP-forming) | ADP + Phosphate + H+ + Adenosyl cobinamide => ATP + 1-Aminopropan-2-ol + Adenosylcobyric acid | cytosol | 6.3.1.10 | - | -
adenosylcobyric acid synthase (glutamine-hydrolysing) | 4 ADP + 4 Phosphate + 4 L-Glutamate + 4 H+ + Adenosylcobyric acid => 4 H2O + 4 ATP + 4 L-Glutamine + Adenosyl cobyrinate diamide | cytosol | 6.3.5.10 | - | -